One subsystem of Ps_carveme (anteakorade/fuso), a genome-scale metabolic model of an organism or community that the file does not name: 8 reactions and 5 genes.
The model file names no subsystems; reactions are grouped by the subsystem or pathway that their identifiers have in BiGG, VMH, KEGG or MetaCyc, so a group may be only a fragment of its pathway.

- DGDP + H+ + Phosphoenolpyruvate → DGTP + Pyruvate in the cytosol. DGTP:pyruvate 2-O-phosphotransferase, cytosol (EC 2.7.1.40), encoded by WP_007790113.1. Rhea 30791, 30792; KEGG R01858; MetaNetX MNXR95613.
- ADP + ATP + 4 H+ → P1,P3-Bis(5-adenosyl) triphosphate + Diphosphate in the cytosol. AP3S, encoded by EFM64872_1.
- H2O + P1,P3-Bis(5-adenosyl) triphosphate → ADP + AMP + 5 H+ in the cytosol. TPHAP, no gene assigned.
- ATP + Deoxyguanosine → ADP + DGMP + H+ in the cytosol. Deoxyguanosine kinase (EC 2.7.1.113, 2.7.1.145, 2.7.1.74), encoded by WP_007790564.1. Rhea 19201, 19202; KEGG R01967; MetaNetX MNXR97323.
- ATP + GTP + 6 H+ → AMP + PppGpp in the cytosol. GDPDPKE, encoded by EFM64223_1 or EFM64852_1.
- H2O + PppGpp → 8 H+ + Phosphate + Guanosine 3',5'-bis(diphosphate) in the cytosol. GDTPR, encoded by EFM64223_1.
- H2O + PppGpp → GTP + 7 H+ + Diphosphate in the cytosol. PPGPPDPE, encoded by EFM64852_1.
- DADP + H+ + Phosphoenolpyruvate → DATP + Pyruvate in the cytosol. DATP:pyruvate O2-phosphotransferase Purine metabolism EC:2.7.1.40, encoded by WP_007790113.1. Rhea 30727, 30728; KEGG R01138; MetaNetX MNXR97145.

Genes: WP_007790113.1, EFM64872_1, WP_007790564.1, EFM64223_1, EFM64852_1

Subsystem: Purine metabolism